One subsystem of Fischerella-sp-NIES-3754 (paromita98/RECONSTRUCTION-OF-GENOME-SCALE-METABOLIC-MODEL), a genome-scale metabolic model of an organism or community that the file does not name: 8 reactions and 1 gene.

reaction | equation | compartment | EC | gene rule | PMID
UDPglucose 4-epimerase | UDP-glucose ⇌ UDP-galactose | cytosol | 5.1.3.2 | NZ_AP017305_1_3971182_3972180 | -
UDP-N-acetyl-D-glucosamine 4-epimerase | UDP-N-acetylglucosamine ⇌ UDP-N-acetyl-D-galactosamine | cytosol | 5.1.3.2 | NZ_AP017305_1_3971182_3972180 | -
alpha-D-Glucose 1-phosphate 1,6-phosphomutase | Glucose-1-phosphate ⇌ D-glucose-6-phosphate | cytosol | 5.4.2.2, 2.7.5.1 | - | -
D-Ribose 1,5-phosphomutase | Ribose 1-phosphate ⇌ ribose-5-phosphate | cytosol | 5.4.2.2, 2.7.5.1 | - | -
dTDPglucose 4-epimerase | dTDPglucose ⇌ dTDP-galactose | cytosol | 5.1.3.2 | NZ_AP017305_1_3971182_3972180 | -
alpha-D-Hexose 1-phosphate 1,6-phosphomutase | alpha-D-Hexose 1-phosphate ⇌ alpha-D-Hexose 6-phosphate | cytosol | 5.4.2.2, 2.7.5.1 | - | -
alpha-D-glucose 1,6-phosphomutase | Glucose-1-phosphate ⇌ beta-D-Glucose 6-phosphate | cytosol | 5.4.2.2, 2.7.5.1 | - | -
D-Ribose 1,5-phosphomutase | Ribose 1-phosphate ⇌ alpha-D-Ribose 5-phosphate | cytosol | 5.4.2.2, 2.7.5.1 | - | -

Subsystem: D-galactose degradation I (Leloir pathway)